Model Exported from COBRA Toolbox (hongzhonglu/yeast_GEM_multi_omics_analysis): Oxidative phosphorylation
Organism: Saccharomyces cerevisiae S288C
10 reactions and 53 genes.

- ADP + 3 H+ + phosphate → ATP + 2 H+ + H2O in the cytoplasm. ATP synthase, encoded by ATP8 and ATP6 and OLI1 and ATP1 and ATP3 and ATP16 and ATP5 and ATP17 and ATP2 and ATP7 and ATP14 and ATP18 and ATP4 and ATP15 and TIM11 and ATP20 and ATP19.
- diphosphate + H2O → H+ + 2 phosphate in the cytoplasm. inorganic diphosphatase, encoded by IPP1.
- H+ + NADH + ubiquinone-6 → NAD + ubiquinol-6 in the cytoplasm. NADH dehydrogenase, cytosolic/mitochondrial, encoded by NDE2 or NDE1.
- 2 ATP + H2O → 2 ADP + H+ + polyphosphate in the cytoplasm. polyphosphate polymerase, c, encoded by VTC4. Volatile esters and polyphosphate curation (PR #337)
- H2O + polyphosphate ⇌ H+ + 2 phosphate in the cytoplasm. polyphosphate phosphohydrolase, v, encoded by PPX1 or PPN1. Volatile esters and polyphosphate curation (PR #337)
- H2O + polyphosphate ⇌ H+ + 2 phosphate in the cytoplasm. polyphosphate phosphohydrolase, m, encoded by PPX1 or PPN1. Volatile esters and polyphosphate curation (PR #337)
- H2O + polyphosphate ⇌ H+ + 2 phosphate in the cytoplasm. polyphosphate phosphohydrolase, n, encoded by PPX1 or PPN1. Volatile esters and polyphosphate curation (PR #337)
- ferrocytochrome c + 1.266 H+ + 0.25 oxygen → ferricytochrome c + 0.633 H+ + 0.5 H2O in the cytoplasm. ferrocytochrome-c:oxygen oxidoreductase, encoded by (COX1 and COX2 and COX3 and COX9 and CYC7 and COX4 and COX13 and COX6 and COX5B and COX12 and COX8 and COX7) or (COX1 and COX2 and COX3 and COX9 and CYC7 and COX4 and COX13 and COX6 and COX12 and COX8 and COX7 and COX5A) or (COX1 and COX2 and COX3 and COX9 and COX4 and COX13 and COX6 and COX5B and CYC1 and COX12 and COX8 and COX7) or (COX1 and COX2 and COX3 and COX9 and COX4 and COX13 and COX6 and CYC1 and COX12 and COX8 and COX7 and COX5A) or (COX1 and COX2 and COX3 and COX9 and COX23 and COX20 and COX18 and COX16 and COX11 and COX19). MetaNetX ID curated (PR #220)
- 2 ferricytochrome c + 1.266 H+ + ubiquinol-6 → 2 ferrocytochrome c + 2.532 H+ + ubiquinone-6 in the cytoplasm. ubiquinol:ferricytochrome c reductase, encoded by (COB and COR1 and QCR7 and RIP1 and CYC7 and QCR6 and QCR9 and QCR10 and QCR8 and CYT1 and QCR2) or (COB and COR1 and QCR7 and RIP1 and QCR6 and QCR9 and QCR10 and QCR8 and CYC1 and CYT1 and QCR2).
- 2 ferricytochrome c + 2 thiosulfate ⇌ 2 ferrocytochrome c + tetrathionate in the cytoplasm. thiosulfate:ferricytochrome-c oxidoreductase, no gene assigned. added after the Biolog update (PR #149); R00029;tetrathionate_S Source | MetaNetX ID curated (PR #220) | KEGG ID curated (PR #220) | model.S(2597,3743) curated (PR #222) | model.S(2598,3743) curated (PR #222)

Genes: ATP8, ATP6, OLI1, ATP1, ATP3, ATP16, ATP5, ATP17, ATP2, ATP7, ATP14, ATP18, ATP4, ATP15, TIM11, ATP20, ATP19, COX1, COX2, COX3, COX9, CYC7, COX4, COX13, COX6, COX5B, COX12, COX8, COX7, COX5A, CYC1, COX23, COX20, COX18, COX16, COX11, COX19, COB, COR1, QCR7, RIP1, QCR6, QCR9, QCR10, QCR8, CYT1, QCR2, IPP1, NDE2, NDE1, VTC4, PPX1, PPN1